Cardiolipin Biosynthesis CL(8:0/i-13:0/i-16:0/20:0) (SMP0433057)

Organism: Mus musculus
Category: Metabolite Pathway / Metabolic

Description:
Cardiolipin (CL) is an important component of the inner mitochondrial membrane where it constitutes about 20% of the total lipid composition. It is essential for the optimal function of numerous enzymes that are involved in mitochondrial energy metabolism (Wikipedia). Cardiolipin biosynthesis occurs mainly in the mitochondria, but there also exists an alternative synthesis route for CDP-diacylglycerol that takes place in the endoplasmic reticulum. This second route may supplement this pathway. All membrane-localized enzymes are coloured dark green in the image. First, dihydroxyacetone phosphate (or glycerone phosphate) from glycolysis is used by the cytosolic enzyme glycerol-3-phosphate dehydrogenase [NAD(+)] to synthesize sn-glycerol 3-phosphate. Second, the mitochondrial outer membrane enzyme glycerol-3-phosphate acyltransferase esterifies an acyl-group to the sn-1 position of sn-glycerol 3-phosphate to form 1-acyl-sn-glycerol 3-phosphate (lysophosphatidic acid or LPA). Third, the enzyme 1-acyl-sn-glycerol-3-phosphate acyltransferase converts LPA into phosphatidic acid (PA or 1,2-diacyl-sn-glycerol 3-phosphate) by esterifying an acyl-group to the sn-2 position of the glycerol backbone. PA is then transferred to the inner mitochondrial membrane to continue cardiolipin synthesis. Fourth, magnesium-dependent phosphatidate cytidylyltransferase catalyzes the conversion of PA into CDP-diacylglycerol. Fifth, CDP-diacylglycerol--glycerol-3-phosphate 3-phosphatidyltransferase synthesizes phosphatidylglycerophosphate (PGP). Sixth, phosphatidylglycerophosphatase and protein-tyrosine phosphatase dephosphorylates PGP to form phosphatidylglycerol (PG). Last, cardiolipin synthase catalyzes the synthesis of cardiolipin by transferring a phosphatidyl group from a second CDP-diacylglycerol to PG. It requires a divalent metal cation cofactor.

References:
PMID 3027100, PMID 3755721, PMID 3015943, PMID 1721057, PMID 16682971, PMID 16141072